Organism: Mus musculus
Category: Metabolic

## Description
A triglyceride (TG, triacylglycerol, TAG, or triacylglyceride) is an ester derived from glycerol and three fatty acids. Triglycerides are the main constituents of body fat in humans and other animals, as well as vegetable fat. They are also present in the blood to enable the bidirectional transference of adipose fat and blood glucose from the liver, and are a major component of human skin oils (Wikipedia). De novo biosynthesis of triglycerides is also known as the phosphatidic acid pathway, and it is mainly associated with the liver and adipose tissue. All membrane-localized enzymes are coloured dark green in the image. First, dihydroxyacetone phosphate (or glycerone phosphate) from glycolysis is used by the cytosolic enzyme glycerol-3-phosphate dehydrogenase [NAD(+)] to synthesize sn-glycerol 3-phosphate. Second, the mitochondrial outer membrane enzyme glycerol-3-phosphate acyltransferase esterifies an acyl-group to the sn-1 position of sn-glycerol 3-phosphate to form 1-acyl-sn-glycerol 3-phosphate (lysophosphatidic acid or LPA). The next three steps are localized to the endoplasmic reticulum membrane. The enzyme 1-acyl-sn-glycerol-3-phosphate acyltransferase converts LPA into phosphatidic acid (1,2-diacyl-sn-glycerol 3-phosphate) by esterifying an acyl-group to the sn-2 position of the glycerol backbone. Next, magnesium-dependent phosphatidate phosphatase catalyzes the conversion of phosphatidic acid into diacylglycerol. Last, the enzyme diacylglycerol O-acyltransferase synthesizes triacylglycerol from diacylglycerol and a fatty acyl-CoA.

## Reactions and transport
1. NADH + Dihydroxyacetone phosphate + Hydrogen Ion => NAD + Glycerol 3-phosphate; catalyst: Glycerol-3-phosphate dehydrogenase [NAD(+)], cytoplasmic (Gpd1)
2. Isotetracosanoyl-CoA + Glycerol 3-phosphate => Coenzyme A + LPA(i-24:0/0:0); catalyst: Glycerol-3-phosphate acyltransferase 1, mitochondrial (Gpam)
3. Transport: LPA(i-24:0/0:0) [Mitochondrial Outer Membrane] => LPA(i-24:0/0:0) [Endoplasmic Reticulum Membrane]
4. Anteisotridecanoyl-CoA + LPA(i-24:0/0:0) => Coenzyme A + PA(i-24:0/a-13:0); catalyst: 1-acyl-sn-glycerol-3-phosphate acyltransferase beta (Agpat2)
5. Water + PA(i-24:0/a-13:0) => DG(i-24:0/a-13:0/0:0) + Phosphate; catalyst: Phosphatidate phosphatase LPIN1 (Lpin1)
6. Anteisotridecanoyl-CoA + DG(i-24:0/a-13:0/0:0) => Coenzyme A + TG(i-24:0/a-13:0/a-13:0); catalyst: Diacylglycerol O-acyltransferase 1 (Dgat1)

## Linked pathways
Glycolysis via Dihydroxyacetone phosphate

## Proteins
Diacylglycerol O-acyltransferase 1 (Dgat1, Q9Z2A7); Glycerol-3-phosphate acyltransferase 1, mitochondrial (Gpam, Q61586); Phosphatidate phosphatase LPIN1 (Lpin1, Q91ZP3); 1-acyl-sn-glycerol-3-phosphate acyltransferase beta (Agpat2, Q8K3K7); Glycerol-3-phosphate dehydrogenase [NAD(+)], cytoplasmic (Gpd1, P13707)

## Metabolites
Anteisotridecanoyl-CoA; Coenzyme A; DG(i-24:0/a-13:0/0:0); Dihydroxyacetone phosphate; Glycerol 3-phosphate; Hydrogen Ion; Isotetracosanoyl-CoA; LPA(i-24:0/0:0); NAD; NADH; PA(i-24:0/a-13:0); Phosphate; TG(i-24:0/a-13:0/a-13:0); Water

Pathway: De Novo Triacylglycerol Biosynthesis TG(i-24:0/a-13:0/a-13:0) (SMP0104470, PW105510)